One subsystem of Path2Models BMID000000142242, a genome-scale metabolic model of Streptococcus pneumoniae serotype 1 (strain INV104): 1 reaction and 4 genes.
The model assigns no subsystems; reactions are grouped by the KEGG pathway of their KEGG reaction, so a group may be only a fragment of its pathway. Arrows are two-way because the pipeline did not curate directions.

1. Acetyl-CoA:carbon-dioxide ligase (ADP-forming), EC 6.4.1.2
   H(+) + malonyl-CoA(5-) + ADP + phosphate <-> acetyl-CoA(4-) + ATP + bicarbonate  (intracellular)
   Genes: INV104_03650 or INV104_03670 or INV104_03680 or INV104_03690

Subsystem: Aflatoxin biosynthesis